Aminoacyl-tRNA biosynthesis in Synechococcus elongatus (strain PCC 7942)
Subsystem of Path2Models BMID000000140884, a genome-scale metabolic model of Synechococcus elongatus (strain PCC 7942). It holds 23 reactions and 25 genes.
The model assigns no subsystems; reactions are grouped by the KEGG pathway of their KEGG reaction, so a group may be only a fragment of its pathway. Arrows are two-way because the pipeline did not curate directions.

1. 10-Formyltetrahydrofolate:L-methionyl-tRNA N-formyltransferase (MNXR55425_i), EC 2.1.2.9
   (6S)-5,6,7,8-tetrahydrofolate + N-formylmethionyl-tRNA(fMet) <-> 10-formyltetrahydrofolate(2-) + Met-tRNA(Met)  (intracellular)
   Genes: Synpcc7942_2110

2. L-Methionine:tRNAMet ligase (AMP-forming) (MNXR48613_i), EC 6.1.1.10
   H(+) + diphosphate(3-) + AMP + Met-tRNA(Met) <-> ATP + L-methionine zwitterion + tRNA(Met)  (intracellular)
   Genes: Synpcc7942_1142

3. L-Cysteine:tRNA(Cys) ligase (AMP-forming) (MNXR55176_i), EC 6.1.1.16
   H(+) + ATP + L-cysteine zwitterion + tRNA(Cys) <-> diphosphate(3-) + AMP + L-cysteinyl-tRNA(Cys)  (intracellular)
   Genes: Synpcc7942_1662

4. L-glutamate:tRNA(Glu) ligase (AMP-forming) (MNXR48752_i), EC 6.1.1.17, 6.1.1.24
   ATP + L-glutamate + tRNA(Glu) <-> diphosphate(3-) + AMP + L-glutamyl-tRNA(Glu)  (intracellular)
   Genes: Synpcc7942_2393

5. Glu-tRNA(Gln):L-glutamine amido-ligase(ADP-forming) (MNXR59559_i), EC 6.3.5.7
   H2O + ATP + L-glutamine zwitterion + L-glutamyl-tRNA(Glu) <-> 2 H(+) + ADP + L-glutamate + Gln-tRNA(Gln) + phosphate  (intracellular)
   Genes: Synpcc7942_0118 or Synpcc7942_2117 or Synpcc7942_2322

6. Asp-tRNA(Asn):L-glutamine amido-ligase (ADP-forming) (MNXR36000_i), EC 6.3.5.6
   H2O + ATP + L-glutamine zwitterion + L-aspartyl-tRNA(Asn) <-> 2 H(+) + ADP + L-glutamate + Asn-tRNA(Asn) + phosphate  (intracellular)
   Genes: Synpcc7942_0118 or Synpcc7942_2117 or Synpcc7942_2322

7. L-Asparagine:tRNA(Asn) ligase (AMP-forming) (MNXR48605_i), EC 6.1.1.22
   H(+) + diphosphate(3-) + AMP + Asn-tRNA(Asn) <-> L-asparagine zwitterion + ATP + tRNA(Asn)  (intracellular)
   Genes: Synpcc7942_0830

8. L-Isoleucine:tRNA(Ile) ligase (AMP-forming) (MNXR48610_i), EC 6.1.1.5
   H(+) + diphosphate(3-) + AMP + L-isoleucyl-tRNA(Ile) <-> L-isoleucine zwitterion + ATP + tRNA(Ile)  (intracellular)
   Genes: Synpcc7942_2437

9. L-Histidine:tRNA(His) ligase (AMP-forming) (MNXR48609_i), EC 6.1.1.21
   H(+) + diphosphate(3-) + AMP + L-histidyl-tRNA(His) <-> L-histidine zwitterion + ATP + tRNA(His)  (intracellular)
   Genes: Synpcc7942_2263

10. L-Phenylalanine:tRNA(Ala) ligase (AMP-forming) (MNXR48614_i), EC 6.1.1.20
   H(+) + diphosphate(3-) + AMP + L-phenylalanyl-tRNA(Phe) <-> ATP + tRNA(Phe) + L-phenylalanine  (intracellular)
   Genes: Synpcc7942_1293 or Synpcc7942_2064

11. L-Arginine:tRNA(Arg) ligase (AMP-forming) (MNXR48603_i), EC 6.1.1.19
   2 H(+) + diphosphate(3-) + AMP + Arg-tRNA(Arg) <-> ATP + L-argininium(1+) + tRNA(Arg)  (intracellular)
   Genes: Synpcc7942_1577

12. glycine:tRNA(Gly) ligase (AMP-forming) (MNXR48608_i), EC 6.1.1.14
   H(+) + diphosphate(3-) + AMP + glycyl-tRNA(Gly) <-> glycine + ATP + tRNA(Gly)  (intracellular)
   Genes: Synpcc7942_0018 or Synpcc7942_2457

13. L-Aspartate:tRNA(Asp) ligase (AMP-forming) (MNXR55086_i), EC 6.1.1.12, 6.1.1.23
   ATP + L-aspartate(1-) + tRNA(Asp) <-> diphosphate(3-) + AMP + L-aspartyl-tRNA(Asn)  (intracellular)
   Genes: Synpcc7942_1313

14. L-Serine:tRNA(Ser) ligase (AMP-forming) (MNXR48615_i), EC 6.1.1.11
   H(+) + diphosphate(3-) + AMP + L-seryl-tRNA(Ser) <-> ATP + L-serine + tRNA(Ser)  (intracellular)
   Genes: Synpcc7942_0449

15. L-serine:tRNASec ligase (AMP-forming) (MNXR60695_i), EC 6.1.1.11
   H(+) + ATP + L-serine + tRNA(Sec) <-> diphosphate(3-) + AMP + L-seryl-tRNA(Sec)  (intracellular)
   Genes: Synpcc7942_0449

16. L-Valine:tRNAVal ligase (AMP-forming) (MNXR50045_i), EC 6.1.1.9
   H(+) + diphosphate(3-) + AMP + L-valyl-tRNA(Val) <-> L-valine zwitterion + ATP + tRNA(Val)  (intracellular)
   Genes: Synpcc7942_0587

17. L-Alanine:tRNA(Ala) ligase (AMP-forming) (MNXR39686_i), EC 6.1.1.7
   H(+) + diphosphate(3-) + AMP + Ala-tRNA(Ala) <-> ATP + L-alanine zwitterion + tRNA(Ala)  (intracellular)
   Genes: Synpcc7942_0876

18. L-Lysine:tRNALys ligase (AMP-forming) (MNXR55679_i), EC 6.1.1.6
   H(+) + ATP + L-lysinium(1+) + MNXM95609 <-> diphosphate(3-) + AMP + L-lysyl-tRNA(Lys)  (intracellular)
   Genes: Synpcc7942_2415

19. L-Leucine:tRNA(Leu) ligase (AMP-forming) (MNXR48611_i), EC 6.1.1.4
   H(+) + diphosphate(3-) + AMP + Leu-tRNA(Leu) <-> L-leucine zwitterion + ATP + tRNA(Leu)  (intracellular)
   Genes: Synpcc7942_1920

20. L-Threonine:tRNA(Thr) ligase (AMP-forming) (MNXR48616_i), EC 6.1.1.3
   H(+) + diphosphate(3-) + AMP + L-threonyl-tRNA(Thr) <-> L-threonine zwitterion + ATP + tRNA(Thr)  (intracellular)
   Genes: Synpcc7942_2606

21. L-Tryptophan -tRNA(Trp) ligase (AMP-forming) (MNXR48617_i), EC 6.1.1.2
   H(+) + diphosphate(3-) + AMP + L-tryptophyl-tRNA(Trp) <-> ATP + tRNA(Trp) + L-tryptophan zwitterion  (intracellular)
   Genes: Synpcc7942_1308

22. L-Tyrosine:tRNA(Tyr) ligase (AMP-forming) (MNXR39679_i), EC 6.1.1.1
   H(+) + diphosphate(3-) + AMP + L-tyrosyl-tRNA(Tyr) <-> ATP + L-tyrosine zwitterion + tRNA(Tyr)  (intracellular)
   Genes: Synpcc7942_2570

23. L-proline:tRNA(Pro) ligase (AMP-forming) (MNXR39691_i), EC 6.1.1.15
   H(+) + diphosphate(3-) + AMP + L-prolyl-tRNA(Pro) <-> L-proline + ATP + tRNA(Pro)  (intracellular)
   Genes: Synpcc7942_1959